Pathway: O-Antigen nucleotide sugar biosynthesis - Stenotrophomonas maltophilia D457
KEGG pathway smz00541
Organism: Stenotrophomonas maltophilia D457 (Prokaryotes > Bacteria > other Gammaproteobacteria > Stenotrophomonas)
Derived from the reference map by orthology, which does not show that the pathway is active here.
Class: Metabolism > Glycan biosynthesis and metabolism

[dTDP-L-Rha biosynthesis, Glc-1P => dTDP-L-Rha (module M00793, complete in this genome)]
1) D-Glucose 1-phosphate => dTDP-glucose. dTTP + D-Glucose 1-phosphate <=> Diphosphate + dTDP-glucose (R02328, EC 2.7.7.24). Catalysed by glucose-1-phosphate thymidylyltransferase: rmlA (SMD_0545).
2) dTDP-glucose => dTDP-4-oxo-6-deoxy-D-glucose. dTDP-glucose <=> dTDP-4-oxo-6-deoxy-D-glucose + H2O (R06513, EC 4.2.1.46). Catalysed by dTDP-glucose 4,6-dehydratase: rfbB (SMD_0544).
3) dTDP-4-oxo-6-deoxy-D-glucose <=> dTDP-4-dehydro-beta-L-rhamnose (R06514, EC 5.1.3.13). Catalysed by dTDP-4-dehydrorhamnose 3,5-epimerase: rmlC (SMD_0546).
4) dTDP-4-dehydro-beta-L-rhamnose => dTDP-L-rhamnose. dTDP-L-rhamnose + NADP+ <=> dTDP-4-dehydro-beta-L-rhamnose + NADPH + H+ (R02777, EC 1.1.1.133). Catalysed by dTDP-4-dehydrorhamnose reductase: rfbD (SMD_0547).

[UDP-GalNAcA biosynthesis, UDP-GlcNAc => UDP-GalNAcA (module M01036, partly present)]
1) UDP-N-acetyl-alpha-D-glucosamine => UDP-N-acetyl-2-amino-2-deoxy-D-glucuronate. UDP-N-acetyl-alpha-D-glucosamine + 2 NAD+ + H2O <=> UDP-N-acetyl-2-amino-2-deoxy-D-glucuronate + 2 NADH + 2 H+ (R00421, EC 1.1.1.136). Catalysed by UDP-N-acetyl-D-glucosamine/UDP-N-acetyl-D-galactosamine dehydrogenase: wbpO (SMD_1633).
2) UDP-N-acetyl-2-amino-2-deoxy-D-glucuronate <=> UDP-N-acetyl-D-galactosaminuronic acid. Reaction R08706. No gene is listed for this step.
3) From the substrate of step 1: UDP-N-acetyl-alpha-D-glucosamine => UDP-N-acetyl-D-galactosamine. Reaction R00418. No gene is listed for this step.
4) UDP-N-acetyl-D-galactosamine => UDP-N-acetyl-D-galactosaminuronic acid. UDP-N-acetyl-D-galactosamine + 2 NAD+ + H2O <=> UDP-N-acetyl-D-galactosaminuronic acid + 2 NADH + 2 H+ (R06894, EC 1.1.1.-). Catalysed by UDP-N-acetyl-D-glucosamine/UDP-N-acetyl-D-galactosamine dehydrogenase: wbpO.

[Further reactions]
  UDP-glucose => UDP-glucuronate. UDP-glucose + H2O + 2 NAD+ <=> UDP-glucuronate + 2 NADH + 2 H+ (R00286, EC 1.1.1.22). Catalysed by UDPglucose 6-dehydrogenase: SMD_2759.
  UDP-N-acetyl-alpha-D-glucosamine <=> UDP-N-acetyl-D-mannosamine (R00420, EC 5.1.3.14). Catalysed by UDP-N-acetylglucosamine 2-epimerase (non-hydrolysing): wecB (SMD_0599).
  D-Mannose 1-phosphate <=> GDP-mannose. GTP + D-Mannose 1-phosphate <=> Diphosphate + GDP-mannose (R00885, EC 2.7.7.13). Catalysed by mannose-1-phosphate guanylyltransferase / mannose-6-phosphate isomerase: manA (SMD_0548).
  D-Glucose 1-phosphate <=> UDP-glucose. UTP + D-Glucose 1-phosphate <=> Diphosphate + UDP-glucose (R00289, EC 2.7.7.9). Catalysed by UTP--glucose-1-phosphate uridylyltransferase: galU (SMD_1845).
  N-Acetyl-alpha-D-glucosamine 1-phosphate => UDP-N-acetyl-alpha-D-glucosamine. UTP + N-Acetyl-alpha-D-glucosamine 1-phosphate <=> Diphosphate + UDP-N-acetyl-alpha-D-glucosamine (R00416, EC 2.7.7.23). Catalysed by bifunctional UDP-N-acetylglucosamine pyrophosphorylase / glucosamine-1-phosphate N-acetyltransferase: glmU (SMD_3694).

[Other genes on the map]
  SMD_0533: UDP-glucose 4-epimerase [K01784; EC 5.1.3.2]
  SMD_3726: UDP-glucose 4-epimerase [K01784; EC 5.1.3.2]
  SMD_4144: Nucleotide sugar epimerase [K08679; EC 5.1.3.6]

[Modules complete in this genome]
  CMP-KDO biosynthesis, ribulose-5P => CMP-KDO (M00063)
  dTDP-L-Rha biosynthesis, Glc-1P => dTDP-L-Rha (M00793)
